Glycerophospholipid metabolism in Chlamydia trachomatis L1/224
Subsystem of Path2Models BMID000000142792, a genome-scale metabolic model of Chlamydia trachomatis L1/224. It holds 12 reactions and 21 genes.
The model assigns no subsystems; reactions are grouped by the KEGG pathway of their KEGG reaction, so a group may be only a fragment of its pathway. Arrows are two-way because the pipeline did not curate directions.

1. CDP-diacylglycerol:L-serine 3-phosphatidyltransferase (MNXR58187_i), EC 2.7.8.8
   H(+) + CMP + 3-sn-phosphatidyl-L-serine <-> a CDP-diacylglycerol + L-serine  (intracellular)
   Genes: L1224_00880 or MetaCyc_GJU4_879_MONOMER

2. CTP:phosphatidate cytidyltransferase (MNXR5890_i), EC 2.7.7.41
   H(+) + diphosphate(3-) + a CDP-diacylglycerol <-> H(+) + a 1,2-diacylglycerol-3-phosphate + CTP(3-)  (intracellular)
   Genes: L1224_00471 or MetaCyc_GJU4_478_MONOMER

3. acyl-CoA:1-acyl-sn-glycerol-3-phosphate 2-O-acyltransferase (MNXR7806_i), EC 2.3.1.51
   a 1,2-diacylglycerol-3-phosphate + CoA <-> 1-acyl-sn-glycerol 3-phosphate + acyl-CoA  (intracellular)
   Genes: L1224_00473 or L1224_00824 or MetaCyc_GJU4_480_MONOMER or MetaCyc_GJU4_824_MONOMER

4. acyl-CoA:sn-glycerol-3-phosphate 1-O-acyltransferase (MNXR6027_i), EC 2.3.1.15
   CoA + 1-acyl-sn-glycerol 3-phosphate <-> acyl-CoA + sn-glycerol 3-phosphate(2-)  (intracellular)
   Genes: L1224_00858 or L1224_00863 or MetaCyc_GJU4_858_MONOMER

5. sn-Glycerol-3-phosphate:NAD+ 2-oxidoreductase (MNXR2438_i), EC 1.1.1.261, 1.1.1.8, 1.1.1.94
   H(+) + NADH(2-) + glycerone phosphate <-> sn-glycerol 3-phosphate(2-) + NAD(+)  (intracellular)
   Genes: L1224_00755

6. sn-Glycerol-3-phosphate:NADP+ 2-oxidoreductase (MNXR2439_i), EC 1.1.1.261, 1.1.1.94
   H(+) + NADPH + glycerone phosphate <-> NADP(+) + sn-glycerol 3-phosphate(2-)  (intracellular)
   Genes: L1224_00755 or MetaCyc_GJU4_755_MONOMER

7. CDP-diacylglycerol:sn-glycerol-3-phosphate 3-phosphatidyltransferase (MNXR1099_i), EC 2.7.8.5
   H(+) + CMP + 3-(3-sn-phosphatidyl)-sn-glycerol 1-phosphate <-> a CDP-diacylglycerol + sn-glycerol 3-phosphate(2-)  (intracellular)
   Genes: L1224_00521 or L1224_00846 or MetaCyc_GJU4_526_MONOMER or MetaCyc_GJU4_847_MONOMER

8. Phosphatidylglycerophosphate phosphohydrolase (MNXR56093_i), EC 3.1.3.27
   H2O + 3-(3-sn-phosphatidyl)-sn-glycerol 1-phosphate <-> sn-glycerol 3-phosphate(2-) + phosphate  (intracellular)

9. Phosphatidylcholine phosphatidohydrolase (MNXR25497_i), EC 3.1.4.4
   H(+) + a 1,2-diacylglycerol-3-phosphate + choline <-> a 1,2-diacyl-sn-glycero-3-phosphocholine + H2O  (intracellular)
   Genes: MetaCyc_GJU4_298_MONOMER

10. L-1-phosphatidylethanolamine:L-serine phosphatidyltransferase (MNXR57369_i), EC 2.7.8.29
   ethanolamine + 3-sn-phosphatidyl-L-serine <-> sn-glycero-3-phosphoethanolamine zwitterion + L-serine  (intracellular)
   Genes: L1224_00739

11. Phsophatidyl-L-serine carboxy-lyase (MNXR56304_i), EC 4.1.1.65
   H(+) + 3-sn-phosphatidyl-L-serine <-> CO(2) + sn-glycero-3-phosphoethanolamine zwitterion  (intracellular)
   Genes: L1224_00739 or MetaCyc_GJU4_739_MONOMER

12. 2-Acyl-sn-glycero-3-phosphoethanolamine O-acyltransferase (MNXR59726_i), EC 2.3.1.40
   2-acyl-sn-glycero-3-phosphoethanolamine + acyl-[acyl-carrier protein] <-> sn-glycero-3-phosphoethanolamine zwitterion + holo-[acyl-carrier protein]  (intracellular)
   Genes: MetaCyc_GJU4_825_MONOMER

Genes: L1224_00880, MetaCyc_GJU4_879_MONOMER, L1224_00473, L1224_00824, MetaCyc_GJU4_480_MONOMER, MetaCyc_GJU4_824_MONOMER, L1224_00858, L1224_00863, MetaCyc_GJU4_858_MONOMER, L1224_00755, MetaCyc_GJU4_755_MONOMER, L1224_00471, MetaCyc_GJU4_478_MONOMER, L1224_00739, MetaCyc_GJU4_739_MONOMER, L1224_00521, L1224_00846, MetaCyc_GJU4_526_MONOMER, MetaCyc_GJU4_847_MONOMER, MetaCyc_GJU4_298_MONOMER, MetaCyc_GJU4_825_MONOMER